One subsystem of SGB_008 (petemeng/metagenomics-best-practices), a genome-scale metabolic model of an organism or community that the file does not name: 4 reactions and 3 genes.

1. Succinate:CoA ligase (ADP-forming), EC 6.2.1.5
   ATP + CoA + Succinate <=> Phosphate + ADP + Succinyl-CoA  (cytosol)
   Genes: SGB_008__k141_44013_3 and SGB_008__k141_44013_4

2. Itaconate:CoA ligase (ADP-forming), EC 6.2.1.5
   H+ + ATP + CoA + Itaconate <=> Phosphate + ADP + Itaconyl-CoA  (cytosol)
   Genes: SGB_008__k141_44013_3 and SGB_008__k141_44013_4

3. 4-hydroxybutanoyl-CoA hydro-lyase, EC 4.2.1.120
   4-Hydroxybutyryl-CoA => H2O + 3-Butenoyl-CoA  (cytosol)
   Genes: SGB_008__k141_22010_4

4. 4-hydroxybutanoyl-CoA dehydratase, EC 4.2.1.120
   4-Hydroxybutyryl-CoA => H2O + Crotonyl-CoA  (cytosol)
   Genes: SGB_008__k141_22010_4

Subsystem: CARBOX-HYDROX-BUT-CYC